One subsystem of 61646.0 (lanl/friendlyNets), a genome-scale metabolic model of Lelliottia amnigena: 35 reactions and 14 genes.
The model file names no subsystems; reactions are grouped by the subsystem or pathway that their identifiers have in BiGG, VMH, KEGG or MetaCyc, so a group may be only a fragment of its pathway.

1. (3R)-3-Hydroxybutanoyl-[acyl-carrier-protein] hydro-lyase, EC 2.3.1.85, 2.3.1.86, 4.2.1.58
   (R)-3-Hydroxyoctanoyl-[acyl-carrier protein] <=> (2E)-Octenoyl-[acp] + H2O  (cytosol)
   Genes: QXZ18497.1 or QXZ19178.1

2. Octanoyl-[acyl-carrier protein]:malonyl-CoA C-acyltransferase(decarboxylating, oxoacyl- and enoyl-reducing), EC 1.3.1.9, 2.3.1.86
   NADH + H+ + (2E)-Octenoyl-[acp] => NAD + Octanoyl-ACP  (cytosol)
   Genes: QXZ17724.1

3. Octanoyl-[acyl-carrier protein]:malonyl-[acyl-carrier-protein] C-acyltransferase (decarboxylating), EC 2.3.1.179, 2.3.1.180, 2.3.1.41
   Octanoyl-ACP + Malonyl-acyl-carrierprotein- => CO2 + 3-oxodecanoyl-acp + ACP  (cytosol)
   Genes: QXZ21040.1 or QXZ18373.1

4. (3R)-3-Hydroxydecanoyl-[acyl-carrier-protein]:NADP+ oxidoreductase, EC 1.1.1.100, 2.3.1.85, 2.3.1.86
   (R)-3-Hydroxydecanoyl-[acyl-carrier protein] + NADP <=> 3-oxodecanoyl-acp + NADPH + H+  (cytosol)
   Genes: QXZ18375.1

5. [Acyl-carrier-protein] acetyltransferase
   hexadecanoyl-acp + CoA + H+ <=> Palmitoyl-CoA + ACP  (cytosol)
   Genes: QXZ21565.1 or QXZ18376.1

6. Malonyl-CoA:[acyl-carrier-protein] S-malonyltransferase, EC 2.3.1.39, 2.3.1.85, 2.3.1.86
   H+ + Malonyl-CoA + ACP <=> CoA + Malonyl-acyl-carrierprotein-  (cytosol)
   Genes: QXZ18374.1 or QXZ21565.1 or QXZ18376.1

7. butyryl-[acyl-carrier protein]:malonyl-[acyl-carrier-protein] C-acyltransferase (decarboxylating), EC 2.3.1.179, 2.3.1.180, 2.3.1.41
   Butyryl-ACP + Malonyl-acyl-carrierprotein- => 3-Oxohexanoyl-[acp] + CO2 + ACP  (cytosol)
   Genes: QXZ21040.1 or QXZ18373.1

8. (3R)-3-Hydroxyhexanoyl-[acyl-carrier-protein]:NADP+ oxidoreductase, EC 1.1.1.100, 2.3.1.85, 2.3.1.86
   D-3-Hydroxyhexanoyl-[acp] + NADP <=> NADPH + 3-Oxohexanoyl-[acp]  (cytosol)
   Genes: QXZ18375.1

9. acetyl-CoA:[acyl-carrier-protein] S-acetyltransferase, EC 2.3.1.179, 2.3.1.180, 2.3.1.38
   Acetyl-CoA + ACP <=> CoA + Acetyl-ACP  (cytosol)
   Genes: QXZ18374.1

10. Acyl-[acyl-carrier-protein]:malonyl-[acyl-carrier-protein] C-acyltransferase (decarboxylating), EC 2.3.1.179, 2.3.1.180, 2.3.1.41
   Acetyl-ACP + Malonyl-acyl-carrierprotein- => CO2 + Acetoacetyl-ACP + ACP  (cytosol)
   Genes: QXZ21040.1 or QXZ18373.1

11. (3R)-3-Hydroxybutanoyl-[acyl-carrier protein]:NADP+ oxidoreductase, EC 1.1.1.100, 2.3.1.85, 2.3.1.86
   NADP + (R)-3-Hydroxybutanoyl-[acyl-carrier protein] <=> NADPH + Acetoacetyl-ACP  (cytosol)
   Genes: QXZ18375.1

12. hexanoyl-[acyl-carrier protein]:malonyl-[acyl-carrier-protein] C-acyltransferase (decarboxylating), EC 2.3.1.179, 2.3.1.180, 2.3.1.41
   Hexanoyl-ACP + H+ + Malonyl-acyl-carrierprotein- => 3-oxooctanoyl-acp + CO2 + ACP  (cytosol)
   Genes: QXZ21040.1 or QXZ18373.1

13. (3R)-3-Hydroxyoctanoyl-[acyl-carrier-protein]:NADP+ oxidoreductase, EC 1.1.1.100, 2.3.1.85, 2.3.1.86
   NADP + (R)-3-Hydroxyoctanoyl-[acyl-carrier protein] <=> NADPH + H+ + 3-oxooctanoyl-acp  (cytosol)
   Genes: QXZ18375.1

14. FabH, EC 2.3.1.180
   Acetyl-CoA + Malonyl-acyl-carrierprotein- => Acetoacetyl-ACP + CoA + CO2  (cytosol)
   Genes: QXZ18377.1

15. Decanoyl-[acyl-carrier protein]:malonyl-[acyl-carrier-protein] C-acyltransferase (decarboxylating), EC 2.3.1.179, 2.3.1.180, 2.3.1.41
   Decanoyl-ACP + Malonyl-acyl-carrierprotein- => 3-oxododecanoyl-acp + CO2 + ACP  (cytosol)
   Genes: QXZ21040.1 or QXZ18373.1

16. (3R)-3-Hydroxydodecanoyl-[acyl-carrier-protein]:NADP+ oxidoreductase, EC 1.1.1.100, 2.3.1.85, 2.3.1.86
   D-3-Hydroxydodecanoyl-[acp] + NADP <=> NADPH + 3-oxododecanoyl-acp  (cytosol)
   Genes: QXZ18375.1

17. dodecanoyl-[acyl-carrier-protein]:malonyl-[acyl-carrier-protein] C-acyltransferase (decarboxylating), EC 2.3.1.179, 2.3.1.180, 2.3.1.41
   Dodecanoyl-ACP + Malonyl-acyl-carrierprotein- => 3-oxotetradecanoyl-acp + CO2 + ACP  (cytosol)
   Genes: QXZ21040.1 or QXZ18373.1

18. (3R)-3-Hydroxytetradecanoyl-[acyl-carrier-protein]:NADP+ oxidoreductase, EC 1.1.1.100, 2.3.1.85, 2.3.1.86
   NADP + HMA <=> NADPH + 3-oxotetradecanoyl-acp  (cytosol)
   Genes: QXZ18375.1

19. Tetradecanoyl-[acyl-carrier protein]:malonyl-[acyl-carrier-protein] C-acyltransferase (decarboxylating), EC 2.3.1.179, 2.3.1.180, 2.3.1.41
   Myristoyl-ACP + Malonyl-acyl-carrierprotein- => CO2 + 3-oxohexadecanoyl-acp + ACP  (cytosol)
   Genes: QXZ21040.1 or QXZ18373.1

20. (3R)-3-Hydroxypalmitoyl-[acyl-carrier-protein]:NADP+ oxidoreductase, EC 1.1.1.100, 2.3.1.85, 2.3.1.86
   R-3-hydroxypalmitoyl-acyl-carrierprotein- + NADP <=> 3-oxohexadecanoyl-acp + NADPH  (cytosol)
   Genes: QXZ18375.1

21. (3R)-3-Hydroxybutanoyl-[acyl-carrier-protein] hydro-lyase, EC 4.2.1.58
   (R)-3-Hydroxybutanoyl-[acyl-carrier protein] <=> But-2-enoyl-[acyl-carrier protein] + H2O  (cytosol)
   Genes: QXZ19178.1 or QXZ18497.1

22. Butyryl-[acyl-carrier protein]:malonyl-CoA C-acyltransferase(decarboxylating, oxoacyl- and enoyl-reducing), EC 1.3.1.9, 2.3.1.86
   NADH + 2 H+ + But-2-enoyl-[acyl-carrier protein] => NAD + Butyryl-ACP  (cytosol)
   Genes: QXZ17724.1

23. (3R)-3-Hydroxypalmitoyl-[acyl-carrier-protein] hydro-lyase, EC 2.3.1.85, 2.3.1.86, 4.2.1.59
   HMA <=> (2E)-Tetradecenoyl-[acp] + H2O  (cytosol)
   Genes: QXZ18497.1

24. Tetradecanoyl-[acyl-carrier protein]:malonyl-CoA C-acyltransferase(decarboxylating, oxoacyl- and enoyl-reducing), EC 1.3.1.9, 2.3.1.86
   NADH + 2 H+ + (2E)-Tetradecenoyl-[acp] => NAD + Myristoyl-ACP  (cytosol)
   Genes: QXZ17724.1

25. (3R)-3-Hydroxybutanoyl-[acyl-carrier-protein] hydro-lyase, EC 2.3.1.85, 2.3.1.86, 4.2.1.58
   D-3-Hydroxyhexanoyl-[acp] <=> (2E)-Hexenoyl-[acp] + H2O  (cytosol)
   Genes: QXZ19178.1 or QXZ18497.1

26. Hexanoyl-[acyl-carrier protein]:malonyl-CoA C-acyltransferase(decarboxylating, oxoacyl- and enoyl-reducing), EC 1.3.1.9, 2.3.1.86
   NADH + H+ + (2E)-Hexenoyl-[acp] => NAD + Hexanoyl-ACP  (cytosol)
   Genes: QXZ17724.1

27. Palmitate:CoA ligase (AMP-forming), EC 6.2.1.3
   ATP + CoA + Palmitate => PPi + AMP + H+ + Palmitoyl-CoA  (cytosol)
   Genes: QXZ21499.1 or QXZ18064.1

28. (3R)-3-Hydroxybutanoyl-[acyl-carrier-protein] hydro-lyase, EC 2.3.1.85, 2.3.1.86, 4.2.1.58
   D-3-Hydroxydodecanoyl-[acp] <=> H2O + (2E)-Dodecenoyl-[acp]  (cytosol)
   Genes: QXZ19178.1 or QXZ18497.1

29. Dodecanoyl-[acyl-carrier protein]:malonyl-CoA C-acyltransferase(decarboxylating, oxoacyl- and enoyl-reducing), EC 1.3.1.9, 2.3.1.86
   (2E)-Dodecenoyl-[acp] + NADH + 2 H+ => Dodecanoyl-ACP + NAD  (cytosol)
   Genes: QXZ17724.1

30. Acetyl-CoA:carbon-dioxide ligase (ADP-forming), EC 6.4.1.2
   ATP + Acetyl-CoA + H2CO3 => ADP + Phosphate + H+ + Malonyl-CoA  (cytosol)
   Genes: QXZ19173.1 or QXZ21046.1

31. (3R)-3-Hydroxypalmitoyl-[acyl-carrier-protein] hydro-lyase, EC 2.3.1.85, 2.3.1.86, 4.2.1.61
   R-3-hydroxypalmitoyl-acyl-carrierprotein- <=> H2O + (2E)-Hexadecenoyl-[acp]  (cytosol)
   Genes: QXZ19178.1 or QXZ18497.1

32. Hexadecanoyl-[acyl-carrier protein]:malonyl-CoA C-acyltransferase(decarboxylating, oxoacyl- and enoyl-reducing), EC 1.3.1.9, 2.3.1.86
   (2E)-Hexadecenoyl-[acp] + NADH + H+ => NAD + hexadecanoyl-acp  (cytosol)
   Genes: QXZ17724.1

33. (3R)-3-Hydroxybutanoyl-[acyl-carrier-protein] hydro-lyase, EC 2.3.1.85, 2.3.1.86, 4.2.1.58
   (R)-3-Hydroxydecanoyl-[acyl-carrier protein] <=> H2O + H+ + (2E)-Decenoyl-[acp]  (cytosol)
   Genes: QXZ18497.1

34. Decanoyl-[acyl-carrier protein]:malonyl-CoA C-acyltransferase(decarboxylating, oxoacyl- and enoyl-reducing), EC 1.3.1.9, 2.3.1.86
   (2E)-Decenoyl-[acp] + NADH + 2 H+ => NAD + Decanoyl-ACP  (cytosol)
   Genes: QXZ17724.1

35. decenoyl-[acyl-carrier-protein] delta2-trans-delta3-cis-isomerase, EC 5.3.3.14
   (2E)-Decenoyl-[acp] <=> cis-3-Decenoyl-[acyl-carrier protein]  (cytosol)
   Genes: QXZ18497.1 or QXZ18497.1

Subsystem: Fatty acid biosynthesis